Cardiolipin Biosynthesis CL(8:0/18:0/i-18:0/19:0) (SMP0696664)

Organism: Rattus norvegicus
Category: Metabolite Pathway / Metabolic
Propagated by homology from SMP0239516

Summary:
Cardiolipin (CL) is an important component of the inner mitochondrial membrane where it constitutes about 20% of the total lipid composition. It is essential for the optimal function of numerous enzymes that are involved in mitochondrial energy metabolism (Wikipedia). Cardiolipin biosynthesis occurs mainly in the mitochondria, but there also exists an alternative synthesis route for CDP-diacylglycerol that takes place in the endoplasmic reticulum. This second route may supplement this pathway. All membrane-localized enzymes are coloured dark green in the image. First, dihydroxyacetone phosphate (or glycerone phosphate) from glycolysis is used by the cytosolic enzyme glycerol-3-phosphate dehydrogenase [NAD(+)] to synthesize sn-glycerol 3-phosphate. Second, the mitochondrial outer membrane enzyme glycerol-3-phosphate acyltransferase esterifies an acyl-group to the sn-1 position of sn-glycerol 3-phosphate to form 1-acyl-sn-glycerol 3-phosphate (lysophosphatidic acid or LPA). Third, the enzyme 1-acyl-sn-glycerol-3-phosphate acyltransferase converts LPA into phosphatidic acid (PA or 1,2-diacyl-sn-glycerol 3-phosphate) by esterifying an acyl-group to the sn-2 position of the glycerol backbone. PA is then transferred to the inner mitochondrial membrane to continue cardiolipin synthesis. Fourth, magnesium-dependent phosphatidate cytidylyltransferase catalyzes the conversion of PA into CDP-diacylglycerol. Fifth, CDP-diacylglycerol--glycerol-3-phosphate 3-phosphatidyltransferase synthesizes phosphatidylglycerophosphate (PGP). Sixth, phosphatidylglycerophosphatase and protein-tyrosine phosphatase dephosphorylates PGP to form phosphatidylglycerol (PG). Last, cardiolipin synthase catalyzes the synthesis of cardiolipin by transferring a phosphatidyl group from a second CDP-diacylglycerol to PG. It requires a divalent metal cation cofactor.

References:
PMID 15057822, PMID 22673903, PMID 15489334, PMID 15632090